Glyoxylate and dicarboxylate metabolism in Ochrobactrum anthropi ATCC 49188
Subsystem of AGORA2 Ochrobactrum anthropi ATCC 49188, a genome-scale metabolic model of Ochrobactrum anthropi ATCC 49188, version 2.01. It holds 18 reactions and 24 genes.
Reactions are grouped by the subsystem they have in other AGORA2 strains.

1. formamidase (FORAMD), EC 3.5.1.49
   Formamide + Water -> Formate + Ammonium  (cytoplasm)

2. Formate Dehydrogenase (FDH), EC 1.2.1.2
   Formate + Nicotinamide adenine dinucleotide -> Carbon dioxide + Nicotinamide adenine dinucleotide - reduced  (cytoplasm)
   Genes: g.1468.peg.842 or g.1468.peg.2633 or g.1468.peg.2520 or g.1468.peg.2415 or g.1468.peg.3703
   Rhea 15988; KEGG R00519; MetaNetX MNXR99475

3. Glycoaldehyde:CO2 ligase (GCALDL), EC 4.1.1.40
   Carbon dioxide + glycolaldehyde -> proton + 3-hydroxypyruvate  (cytoplasm)
   Genes: g.1468.peg.3862
   MetaNetX MNXR3013

4. hydroxypyruvate isomerase (HPYRI), EC 5.3.1.22
   3-hydroxypyruvate <-> 2-Hydroxy-3-oxopropanoate  (cytoplasm)
   Genes: g.1468.peg.4505
   MetaNetX MNXR3014

5. tartronate semialdehyde reductase irreversible (TRSAR)
   2-Hydroxy-3-oxopropanoate + proton + Nicotinamide adenine dinucleotide - reduced -> D-glycerate + Nicotinamide adenine dinucleotide  (cytoplasm)
   Genes: g.1468.peg.3987 or g.1468.peg.4421 or g.1468.peg.4421 or g.1468.peg.3987

6. Glycerate Kinase (GLYCK2), EC 2.7.1.165, 2.7.1.31
   ATP + D-glycerate -> D-Glycerate 2-phosphate + ADP + proton  (cytoplasm)
   Genes: g.1468.peg.3542 or g.1468.peg.216
   KEGG R08572; MetaNetX MNXR100329

7. tartronate semialdehyde reductase, NADP (TRSARry), EC 1.1.1.60
   2-Hydroxy-3-oxopropanoate + proton + Nicotinamide adenine dinucleotide phosphate - reduced <-> D-glycerate + Nicotinamide adenine dinucleotide phosphate  (cytoplasm)
   Genes: g.1468.peg.3987 or g.1468.peg.4421 or g.1468.peg.3987 or g.1468.peg.4421
   MetaNetX MNXR6034

8. Glyoxylate synthase, reversible (GLXS), EC 2.3.3.9
   Coenzyme A + proton + L-malate <-> Acetyl-CoA + glyoxylate + Water  (cytoplasm)
   Genes: 439375.7.1330_45.peg
   MetaNetX MNXR3388

9. glyoxalate carboligase (GLXCL), EC 4.1.1.47
   2 glyoxylate + proton -> 2-Hydroxy-3-oxopropanoate + Carbon dioxide  (cytoplasm)
   Genes: g.1468.peg.4447
   MetaNetX MNXR2736

10. Glyoxylate Oxidase (GLXO1)
   glyoxylate + Water + Nicotinamide adenine dinucleotide -> 2 proton + Nicotinamide adenine dinucleotide - reduced + oxalate(2-)  (cytoplasm)
   Genes: g.1468.peg.2391 or g.1468.peg.563 or g.1468.peg.4475 or g.1468.peg.2499 or g.1468.peg.2430 or g.1468.peg.683
   MetaNetX MNXR100304

11. Glycolate dehydrogenase (NAD) (GLYCLTDx), EC 1.1.1.26
   glyoxylate + proton + Nicotinamide adenine dinucleotide - reduced -> glycolate + Nicotinamide adenine dinucleotide  (cytoplasm)
   Genes: (g.1468.peg.4986 and g.1468.peg.4986) or g.1468.peg.4986
   MetaNetX MNXR2759

12. Glycolate oxidase (GLYCTO1), EC 1.1.3.15
   glycolate + O2 -> glyoxylate + Hydrogen peroxide  (cytoplasm)
   Genes: g.1468.peg.2876 and unknown gene
   Rhea 25314; KEGG R00475; MetaNetX MNXR100338

13. Glycolate Dehydrogenase (NADP) (GLYCLTDy), EC 1.1.1.79
   glyoxylate + proton + Nicotinamide adenine dinucleotide phosphate - reduced -> glycolate + Nicotinamide adenine dinucleotide phosphate  (cytoplasm)
   Genes: g.1468.peg.4986 and g.1468.peg.4986
   Rhea 10995; KEGG R00465; MetaNetX MNXR100332

14. Glycolate oxidase (GLYCTO2), EC 1.1.3.15
   glycolate + Ubiquinone-8 -> glyoxylate + Ubiquinol-8  (cytoplasm)
   Genes: g.1468.peg.2589 and g.1468.peg.2984 and g.1468.peg.2876
   MetaNetX MNXR55600

15. Glycolate oxidase (GLYCTO3), EC 1.1.3.15
   glycolate + Menaquinone 8 -> glyoxylate + Menaquinol 8  (cytoplasm)
   Genes: g.1468.peg.2589 and g.1468.peg.2984 and g.1468.peg.2876
   MetaNetX MNXR69173

16. Glycolate oxidase (GLYCTO4), EC 1.1.3.15
   2-Demethylmenaquinone 8 + glycolate -> 2-Demethylmenaquinol 8 + glyoxylate  (cytoplasm)
   Genes: g.1468.peg.2876 and g.1468.peg.2589 and g.1468.peg.2984
   MetaNetX MNXR69174

17. lacaldehyde reductase (S-propane-1,2-diol forming) (LCARS), EC 1.1.1.77
   proton + (S)-lactaldehyde + Nicotinamide adenine dinucleotide - reduced <-> (S)-propane-1,2-diol + Nicotinamide adenine dinucleotide  (cytoplasm)
   Rhea 15936; KEGG R02258; MetaNetX MNXR95714

18. Phosphoglycolate Phosphatase (PGLYCP), EC 3.1.3.18
   2-phosphonatoglycolate(3-) + Water -> glycolate + hydrogenphosphate  (cytoplasm)
   Genes: g.1468.peg.1828
   MetaNetX MNXR4193